A KEGG organism pathway
Organism: Paenibacillus sp. Y412MC10 (Prokaryotes > Bacteria > Bacilli > Paenibacillus)
Derived from the reference map by orthology, which does not show that the pathway is active here.

Reactions:
* L-Asparagine => L-Aspartate. L-Asparagine + H2O <=> L-Aspartate + Ammonia (R00485, EC 3.5.1.1). Catalysed by L-asparaginase: GYMC10_0556.
* Dhurrin => (S)-4-Hydroxymandelonitrile. Dhurrin + H2O <=> (S)-4-Hydroxymandelonitrile + beta-D-Glucose (R10035, EC 3.2.1.21). Catalysed by beta-glucosidase: GYMC10_0313, GYMC10_0390, GYMC10_0484, GYMC10_1872, GYMC10_2809, GYMC10_3155, GYMC10_5947.
* Glycine <=> L-Serine. 5,10-Methylenetetrahydrofolate + Glycine + H2O <=> Tetrahydrofolate + L-Serine (R00945, EC 2.1.2.1). Catalysed by glycine hydroxymethyltransferase: GYMC10_5917.
* Prunasin => Mandelonitrile. Prunasin + H2O <=> Mandelonitrile + D-Glucose (R02558, EC 3.2.1.21). Catalysed by beta-glucosidase: GYMC10_0313, GYMC10_0390, GYMC10_0484, GYMC10_1872, GYMC10_2809, GYMC10_3155, GYMC10_5947.
* Amygdalin => Prunasin. Prunasin + D-Glucose <=> Amygdalin + H2O (R02985, EC 3.2.1.21). Catalysed by beta-glucosidase: GYMC10_0313, GYMC10_0390, GYMC10_0484, GYMC10_1872, GYMC10_2809, GYMC10_3155, GYMC10_5947.
* Lotaustralin => (2R)-2-Hydroxy-2-methylbutanenitrile. Lotaustralin + H2O <=> (2R)-2-Hydroxy-2-methylbutanenitrile + beta-D-Glucose (R10039, EC 3.2.1.21). Catalysed by beta-glucosidase: GYMC10_0313, GYMC10_0390, GYMC10_0484, GYMC10_1872, GYMC10_2809, GYMC10_3155, GYMC10_5947.
* Linamarin => Acetone cyanohydrin. Linamarin + H2O <=> Acetone cyanohydrin + beta-D-Glucose (R10040, EC 3.2.1.21). Catalysed by beta-glucosidase: GYMC10_0313, GYMC10_0390, GYMC10_0484, GYMC10_1872, GYMC10_2809, GYMC10_3155, GYMC10_5947.

Name of this pathway: Cyanoamino acid metabolism - Paenibacillus sp. Y412MC10
KEGG pathway gym00460
Class: Metabolism > Metabolism of other amino acids
